One subsystem of 1407463.3 (emmamglass/PATHGENN), a genome-scale metabolic model of Helicobacter pylori BM012S: 5 reactions and 5 genes.
The model file names no subsystems; reactions are grouped by the subsystem or pathway that their identifiers have in BiGG, VMH, KEGG or MetaCyc, so a group may be only a fragment of its pathway.
Gene identifiers with a prefix, such as geb:GM18_3695, appear to be sequence matches in KEGG and can belong to other species.

- Formate + NADP -> NADPH + CO2 in the cytosol. Formate dehydrogenase (NADP+) (EC 1.17.1.10, 1.2.1.43), encoded by geb:GM18_3695.
- Coenzyme F420 + H+ + H2 <-> Reduced coenzyme F420 in the cytosol. Hydrogen:Coenzyme F420 Oxidoreductase (EC 1.12.98.1), encoded by mvo:Mvol_0588.
- H4MPT + L-Serine <-> 5,10-Methylenetetrahydromethanopterin + H2O + Glycine in the cytosol. 5,10-methylenetetrahydromethanopterin:glycine hydroxymethyltransferase (EC 2.1.2.-, 2.1.2.1), encoded by heb:U063_0525.
- Glycerone-phosphate + Glyceraldehyde3-phosphate <-> D-fructose-1,6-bisphosphate in the cytosol. Fructose-Bisphosphate Aldolase, Putative (EC 4.1.2.13), encoded by heb:U063_0514.
- D-fructose-1,6-bisphosphate + H2O <-> Phosphate + D-fructose-6-phosphate in the cytosol. Fructose-1,6-Bisphosphatase, Putative / D-Fructose-1,6-Bisphosphate 1-Phosphohydrolase, Putative / Fbpase, Putative (EC 3.1.3.11), encoded by heb:U063_1571.

Subsystem: Methane metabolism